One subsystem of Path2Models BMID000000140361, a genome-scale metabolic model of Leptospira interrogans serogroup Icterohaemorrhagiae serovar copenhageni (strain Fiocruz L1-130): 12 reactions and 16 genes.
The model assigns no subsystems; reactions are grouped by the KEGG pathway of their KEGG reaction, so a group may be only a fragment of its pathway. Arrows are two-way because the pipeline did not curate directions.

1. O3-acetyl-L-serine:hydrogen-sulfide 2-amino-2-carboxyethyltransferase, EC 2.5.1.47, 2.5.1.49, 2.5.1.65, 4.2.99.8
   acetate + L-cysteine zwitterion ⇌ O-acetyl-L-serine zwitterion + hydrogen sulfide  (intracellular)
   Genes: LIC_RS09280 [LIC11820] or cysK [LIC12082] or MetaCyc_GHQI_1816_MONOMER or MetaCyc_GHQI_2074_MONOMER

2. acetyl-CoA:L-serine O-acetyltransferase, EC 2.3.1.30
   CoA + O-acetyl-L-serine zwitterion ⇌ acetyl-CoA(4-) + L-serine  (intracellular)
   Genes: cysE [LIC10055] or LIC_RS11150 [LIC12184] or MetaCyc_GHQI_55_MONOMER

3. O4-succinyl-L-homoserine:hydrogen sulfide S-(3-amino-3-carboxypropyl)transferase, EC 2.5.1.-, 2.5.1.48, 4.2.99.9
   O-succinyl-L-homoserinate(1-) + hydrogen sulfide ⇌ homocysteine zwitterion + succinate(2-)  (intracellular)
   Genes: LIC_RS00520 [LIC10101]

4. hydrogen-sulfide:NADP+ oxidoreductase, EC 1.8.1.2, 1.8.2.2
   3 H2O + 3 NADP(+) + hydrogen sulfide ⇌ 3 H(+) + 3 NADPH + HSO(3)(-)  (intracellular)
   Genes: LIC_RS17325 [LIC13367] or MetaCyc_GHQI_3358_MONOMER

5. adenosine 3',5'-bisphosphate,sulfite:oxidized-thioredoxin oxidoreductase (3'-phosphoadenosine-5'-phosphosulfate -forming), EC 1.8.4.8
   H(+) + thioredoxin disulfide + adenosine 3',5'-bisphosphate + HSO(3)(-) ⇌ thioredoxin + 3'-phosphoadenosine-5'-phosphosulfate  (intracellular)
   Genes: LIC_RS17350 [LIC13372] or MetaCyc_GHQI_3358_MONOMER

6. ATP:adenylylsulfate 3'-phosphotransferase, EC 2.7.1.25
   H(+) + 3'-phosphoadenosine-5'-phosphosulfate + ADP ⇌ adenosine 5'-phosphosulfate + ATP  (intracellular)
   Genes: MetaCyc_GHQI_3361_MONOMER

7. ATP:sulfate adenylyltransferase, EC 2.7.7.4
   H(+) + ATP + sulfate ⇌ diphosphate(3-) + adenosine 5'-phosphosulfate  (intracellular)
   Genes: LIC_RS17340 [LIC13370] or cysD [LIC13371] or MetaCyc_GHQI_3361_MONOMER or MetaCyc_GHQI_3362_MONOMER

8. ADP:sulfate adenylyltransferase, EC 2.7.7.5
   H(+) + sulfate + ADP ⇌ adenosine 5'-phosphosulfate + phosphate  (intracellular)
   Genes: LIC_RS17340 [LIC13370] or cysD [LIC13371]

9. Adenylylsulfate sulfohydrolase, EC 3.6.2.1
   H2O + adenosine 5'-phosphosulfate ⇌ 2 H(+) + AMP + sulfate  (intracellular)
   Genes: LIC_RS17340 [LIC13370] or cysD [LIC13371]

10. Hydrogen-sulfide:ferredoxin oxidoreductase, EC 1.8.7.1
   8 H(+) + 3 reduced ferredoxin + HSO(3)(-) ⇌ 3 oxidized ferredoxin + 3 H2O + hydrogen sulfide  (intracellular)
   Genes: LIC_RS17325 [LIC13367] or MetaCyc_GHQI_3358_MONOMER

11. hydrogen-sulfide:acceptor oxidoreductase, EC 1.8.99.1
   3 H2O + hydrogen sulfide + an oxidized electron acceptor ⇌ 6 H(+) + AH2 + HSO(3)(-)  (intracellular)
   Genes: LIC_RS17325 [LIC13367] or MetaCyc_GHQI_3358_MONOMER

12. thiosulfate:cyanide sulfurtranserase, EC 2.8.1.1
   H(+) + hydrogen cyanide + trioxidosulfanidosulfate(1-) ⇌ H(+) + isothiocyanic acid + HSO(3)(-)  (intracellular)
   Genes: MetaCyc_GHQI_1114_MONOMER

Subsystem: Sulfur metabolism